Vitamins and Cofactor Biosynthesis in Pseudomonas putida KT2440
Subsystem of iJN1463_irrev (pnnl/ChatGEM), a genome-scale metabolic model of Pseudomonas putida KT2440. It holds 3 reactions and 3 genes.
The model file names no subsystems; reactions are grouped by the subsystem or pathway that their identifiers have in BiGG, VMH, KEGG or MetaCyc, so a group may be only a fragment of its pathway.

- 2 Cob(II)yrinate a,c diamide + Nicotinamide adenine dinucleotide - reduced → 2 Cob(I)yrinate a,c diamide + H+ + Nicotinamide adenine dinucleotide in the cytosol. Cob(II)yrinic acid a,c-diamide reductase, encoded by bluB [PP_1674]. MetaNetX MNXR96983.
- Adenosyl-cobyric acid + 1-Aminopropan-2-ol + ATP → Adenosyl cobinamide + ADP + H+ + Phosphate in the cytosol. Adenosylcobinamide-phosphate synthase (EC 6.3.1.10), encoded by cobC [PP_1676] and cobD [PP_1675]. KEGG R07302; MetaNetX MNXR95438.
- Adenosyl-cobyric acid + D-1-Aminopropan-2-ol O-phosphate + ATP → Adenosyl cobinamide phosphate + ADP + H+ + Phosphate in the cytosol. Adenosylcobinamide-phosphate synthase (EC 6.3.1.10), encoded by cobC [PP_1676] and cobD [PP_1675]. Rhea 21896, 21898; KEGG R06529; MetaNetX MNXR95439.